One subsystem of Path2Models BMID000000142087, a genome-scale metabolic model of Bacillus thuringiensis serovar kurstaki str. HD73: 19 reactions and 21 genes.
The model assigns no subsystems; reactions are grouped by the KEGG pathway of their KEGG reaction, so a group may be only a fragment of its pathway. Arrows are two-way because the pipeline did not curate directions.

1. protoheme IX farnesyltransferase, EC 2.5.1.-
   H2O + heme b + Farnesyl diphosphate <-> diphosphate(3-) + ferroheme o  (intracellular)
   Genes: HD73_4229

2. R07412
   ferroheme o <-> heme a  (intracellular)
   Genes: HD73_4230

3. L-glutamate:tRNA(Glu) ligase (AMP-forming), EC 6.1.1.17, 6.1.1.24
   ATP + L-glutamate + tRNA(Glu) <-> diphosphate(3-) + AMP + L-glutamyl-tRNA(Glu)  (intracellular)
   Genes: HD73_0087

4. L-glutamate-semialdehyde: NADP+ oxidoreductase(L-glutamyl-tRNA(Glu)-forming), EC 1.2.1.70
   H(+) + NADPH + L-glutamyl-tRNA(Glu) <-> (S)-4-amino-5-oxopentanoic acid zwitterion + NADP(+) + tRNA(Glu)  (intracellular)
   Genes: HD73_4773

5. (S)-4-Amino-5-oxopentanoate 4,5-aminomutase, EC 5.4.3.8
   5-aminolevulinate <-> (S)-4-amino-5-oxopentanoic acid zwitterion  (intracellular)
   Genes: HD73_0601 or HD73_4768

6. protoheme ferro-lyase (protoporphyrin-forming), EC 4.99.1.1
   2 H(+) + heme b <-> Fe(2+) + Protoporphyrin  (intracellular)
   Genes: HD73_1223 or HD73_1375

7. Fe(II):oxygen oxidoreductase, EC 1.16.3.1
   4 H(+) + 4 Fe(2+) + dioxygen <-> 4 Fe(3+) + 2 H2O  (intracellular)
   Genes: HD73_5419

8. S-Adenosyl-L-methionine:uroporphyrin-III C-methyltransferase, EC 4.99.1.4
   H(+) + 2 H(+) + siroheme <-> Fe(2+) + sirohydrochlorin  (intracellular)
   Genes: HD73_1658 or HD73_2386

9. S-Adenosyl-L-methionine:uroporphyrin-III C-methyltransferase, EC 1.3.1.76, 2.1.1.107
   H(+) + NADH(2-) + sirohydrochlorin <-> NAD(+) + dihydrosirohydrochlorin  (intracellular)
   Genes: HD73_1658 or HD73_2386

10. S-adenosyl-L-methionine:uroporphyrin-III C-methyltransferase, EC 2.1.1.107
   H(+) + 2 S-adenosyl-L-homocysteine + dihydrosirohydrochlorin <-> 2 S-adenosyl-L-methionine + uroporphyrinogen III(8-)  (intracellular)
   Genes: HD73_1656 or HD73_2388

11. coproporphyrinogen-III:S-adenosyl-L-methionine oxidoreductase(decarboxylating), EC 1.3.99.22
   2 CO(2) + 2 5'-deoxyadenosine + protoporphyrinogen(2-) + 2 L-methionine zwitterion <-> 2 S-adenosyl-L-methionine + coproporphyrinogen III(4-)  (intracellular)
   Genes: HD73_1007 or HD73_4622

12. Uroporphyrinogen-III carboxy-lyase, EC 4.1.1.37
   4 H(+) + uroporphyrinogen III(8-) <-> 4 CO(2) + coproporphyrinogen III(4-)  (intracellular)
   Genes: HD73_1222

13. Uroporphyrinogen I carboxy-lyase, EC 4.1.1.37
   4 H(+) + uroporphyrinogen I <-> 4 CO(2) + coproporphyrinogen I  (intracellular)
   Genes: HD73_1222

14. Coproporphyrinogen:oxygen oxidoreductase(decarboxylating), EC 1.3.3.3
   2 H(+) + dioxygen + coproporphyrinogen III(4-) <-> 2 CO(2) + 2 H2O + protoporphyrinogen(2-)  (intracellular)
   Genes: HD73_1007 or HD73_4622

15. protoporphyrinogen-IX:oxygen oxidoreductase, EC 1.3.3.4
   3 hydrogen peroxide + Protoporphyrin <-> protoporphyrinogen(2-) + 3 dioxygen  (intracellular)
   Genes: HD73_1224 or HD73_2639

16. protoporphyrinogen IX:menaquinone oxidoreductase, EC 1.3.5.3
   Protoporphyrin + 3 Menaquinol <-> protoporphyrinogen(2-) + 3 Menaquinone  (intracellular)
   Genes: HD73_1224 or HD73_2639

17. Hydroxymethylbilane hydro-lyase(cyclizing), EC 4.2.1.75
   H2O + uroporphyrinogen III(8-) <-> preuroporphyrinogen(8-)  (intracellular)
   Genes: HD73_2388 or HD73_4770

18. porphobilinogen:(4-[2-carboxyethyl]-3-[carboxymethyl]pyrrol-2-yl)methyltransferase (hydrolysing), EC 2.5.1.61, 4.2.1.24, 4.3.1.8
   H2O + 4 porphobilinogen(1-) <-> 4 NH4(+) + preuroporphyrinogen(8-)  (intracellular)
   Genes: HD73_4771

19. 5-aminolevulinate hydro-lyase (adding 5-aminolevulinate and cyclizing; porphobilinogen-forming), EC 4.2.1.24
   H(+) + 2 H2O + porphobilinogen(1-) <-> 2 5-aminolevulinate  (intracellular)
   Genes: HD73_4769

Subsystem: Porphyrin and chlorophyll metabolism